One subsystem of BiGGr 562_29111, a genome-scale metabolic model of Escherichia coli (genome 562.29111): 128 reactions and 82 genes.
The model file names no subsystems; reactions are grouped by the subsystem or pathway that their identifiers have in BiGG, VMH, KEGG or MetaCyc, so a group may be only a fragment of its pathway.

1. Ap5A hydrolase, EC 3.6.1.61
   P(1),P(5)-bis(5'-adenosyl) pentaphosphate(5-) + H2O → ADP(3-) + ATP(4-) + 2 hydron  (cytosol)
   Genes: GABKBJOC_03213

2. nucleoside-diphosphate kinase (ATP:dGDP), EC 2.7.4.6
   ATP(4-) + dGDP(3-) ⇌ ADP(3-) + dGTP(4-)  (cytosol)
   Genes: GABKBJOC_03694 or GABKBJOC_00982

3. nucleoside-diphosphate kinase (ATP:dUDP), EC 2.7.4.6
   ATP(4-) + dUDP(3-) ⇌ ADP(3-) + dUTP(4-)  (cytosol)
   Genes: GABKBJOC_03694 or GABKBJOC_00982

4. nucleoside-diphosphate kinase (ATP:dADP), EC 2.7.4.6
   ATP(4-) + dADP(3-) ⇌ ADP(3-) + dATP(4-)  (cytosol)
   Genes: GABKBJOC_03694 or GABKBJOC_00982

5. adentylate kinase (ITP)
   adenosine 5'-monophosphate(2-) + ITP(4-) ⇌ ADP(3-) + IDP(3-)  (cytosol)
   Genes: GABKBJOC_03694

6. UMP kinase, EC 2.7.4.14, 2.7.4.22, 2.7.4.4
   ATP(4-) + uridine 5'-monophosphate(2-) ⇌ ADP(3-) + UDP(3-)  (cytosol)
   Genes: GABKBJOC_04279 or GABKBJOC_03334

7. nucleoside-diphosphate kinase (ATP:dCDP), EC 2.7.4.6
   ATP(4-) + dCDP(3-) ⇌ ADP(3-) + dCTP(4-)  (cytosol)
   Genes: GABKBJOC_03694 or GABKBJOC_00982

8. adenylate kinase, EC 2.7.4.3
   adenosine 5'-monophosphate(2-) + ATP(4-) ⇌ 2 ADP(3-)  (cytosol)
   Genes: GABKBJOC_03694

9. nucleoside-diphosphate kinase (ATP:UDP), EC 2.7.4.6
   ATP(4-) + UDP(3-) ⇌ ADP(3-) + UTP(4-)  (cytosol)
   Genes: GABKBJOC_03694 or GABKBJOC_00982

10. nucleoside-diphosphate kinase (ATP:CDP), EC 2.7.4.6
   ATP(4-) + CDP(3-) ⇌ ADP(3-) + CTP(4-)  (cytosol)
   Genes: GABKBJOC_00982 or GABKBJOC_03694

11. nucleoside-diphosphate kinase (ATP:dTDP), EC 2.7.4.6
   ATP(4-) + dTDP(3-) ⇌ ADP(3-) + dTTP(4-)  (cytosol)
   Genes: GABKBJOC_03694 or GABKBJOC_00982

12. deoxyguanylate kinase (dGMP:ATP), EC 2.7.4.12, 2.7.4.13, 2.7.4.8
   ATP(4-) + 2'-deoxyguanosine 5'-monophosphate(2-) ⇌ ADP(3-) + dGDP(3-)  (cytosol)
   Genes: GABKBJOC_02457

13. dTMP kinase, EC 2.7.4.12, 2.7.4.13, 2.7.4.9
   ATP(4-) + dTMP(2-) ⇌ ADP(3-) + dTDP(3-)  (cytosol)
   Genes: GABKBJOC_04588

14. nucleoside-diphosphate kinase (ATP:GDP), EC 2.7.4.6
   ATP(4-) + GDP(3-) ⇌ ADP(3-) + GTP(4-)  (cytosol)
   Genes: GABKBJOC_03694 or GABKBJOC_00982

15. adentylate kinase (GTP), EC 2.7.4.10, 2.7.4.4
   adenosine 5'-monophosphate(2-) + GTP(4-) ⇌ ADP(3-) + GDP(3-)  (cytosol)
   Genes: GABKBJOC_03694

16. cytidylate kinase (CMP), EC 2.7.4.14, 2.7.4.25
   ATP(4-) + cytidine 5'-monophosphate(2-) ⇌ ADP(3-) + CDP(3-)  (cytosol)
   Genes: GABKBJOC_04279

17. cytidylate kinase (dCMP), EC 2.7.4.13, 2.7.4.14, 2.7.4.25
   ATP(4-) + 2'-deoxycytosine 5'-monophosphate(2-) ⇌ ADP(3-) + dCDP(3-)  (cytosol)
   Genes: GABKBJOC_04279

18. guanylate kinase (GMP:ATP), EC 2.7.4.8
   ATP(4-) + guanosine 5'-monophosphate(2-) ⇌ ADP(3-) + GDP(3-)  (cytosol)
   Genes: GABKBJOC_02457

19. deoxyadenylate kinase, EC 2.7.4.11, 2.7.4.13, 2.7.4.3
   ATP(4-) + 2'-deoxyadenosine 5'-monophosphate(2-) ⇌ ADP(3-) + dADP(3-)  (cytosol)
   Genes: GABKBJOC_03694

20. nucleoside-diphosphatase (GDP), EC 3.6.1.42, 3.6.1.5, 3.6.1.6
   GDP(3-) + H2O → guanosine 5'-monophosphate(2-) + hydron + phosphate  (cytosol)
   Genes: GABKBJOC_04715 or GABKBJOC_02508

21. 5'-nucleotidase (GMP), EC 3.1.3.5
   guanosine 5'-monophosphate(2-) + H2O → guanosine + phosphate  (cytosol)
   Genes: GABKBJOC_01198 or GABKBJOC_01984 or GABKBJOC_03943

22. purine-nucleoside phosphorylase (Guanosine), EC 2.4.2.1, 2.4.2.15
   guanosine + phosphate ⇌ guanine + alpha-D-ribose 1-phosphate(2-)  (cytosol)
   Genes: GABKBJOC_00873 or GABKBJOC_03146

23. guanine phosphoribosyltransferase, EC 2.4.2.22, 2.4.2.7, 2.4.2.8
   guanine + 5-O-phosphonato-alpha-D-ribofuranosyl diphosphate(5-) → guanosine 5'-monophosphate(2-) + diphosphate(3-)  (cytosol)
   Genes: GABKBJOC_03286 or GABKBJOC_03471

24. nicotinate-nucleotide adenylyltransferase, EC 2.7.7.1, 2.7.7.18
   ATP(4-) + hydron + nicotinate D-ribonucleotide(2-) ⇌ deamido-NAD(2-) + diphosphate(3-)  (cytosol)
   Genes: GABKBJOC_03911

25. purine-nucleoside phosphorylase (Deoxyguanosine), EC 2.4.2.1, 2.4.2.4
   2'-deoxyguanosine + phosphate ⇌ 2-deoxy-alpha-D-ribose 1-phosphate(2-) + guanine  (cytosol)
   Genes: GABKBJOC_00873 or GABKBJOC_03146

26. thymidine phosphorylase, EC 2.4.2.2, 2.4.2.4
   phosphate + thymidine ⇌ 2-deoxy-alpha-D-ribose 1-phosphate(2-) + thymine  (cytosol)
   Genes: GABKBJOC_03144

27. purine-nucleoside phosphorylase (Deoxyinosine), EC 2.4.2.1, 2.4.2.4
   2'-deoxyinosine + phosphate ⇌ 2-deoxy-alpha-D-ribose 1-phosphate(2-) + hypoxanthine  (cytosol)
   Genes: GABKBJOC_03146 or GABKBJOC_00873

28. hypoxanthine phosphoribosyltransferase (Hypoxanthine), EC 2.4.2.8
   hypoxanthine + 5-O-phosphonato-alpha-D-ribofuranosyl diphosphate(5-) → IMP(2-) + diphosphate(3-)  (cytosol)
   Genes: GABKBJOC_03471 or GABKBJOC_03286

29. 5'-nucleotidase (IMP), EC 3.1.3.5, 3.1.3.99
   H2O + IMP(2-) → inosine + phosphate  (cytosol)
   Genes: GABKBJOC_01198 or GABKBJOC_01984

30. purine-nucleoside phosphorylase (Inosine), EC 2.4.2.1, 2.4.2.15
   inosine + phosphate ⇌ hypoxanthine + alpha-D-ribose 1-phosphate(2-)  (cytosol)
   Genes: GABKBJOC_00873 or GABKBJOC_03146

31. hypoxanthine dehydrogenase, EC 1.17.1.4
   H2O + hypoxanthine + NAD(1-) → hydron + NADH(2-) + 7H-xanthine  (cytosol)
   Genes: GABKBJOC_01352 and GABKBJOC_01353 and GABKBJOC_01354

32. Adenosine deaminase, EC 3.5.4.4
   adenosine + H2O + hydron → inosine + ammonium  (cytosol)
   Genes: GABKBJOC_05277

33. insosine kinase, EC 2.7.1.73
   ATP(4-) + inosine → ADP(3-) + hydron + IMP(2-)  (cytosol)
   Genes: GABKBJOC_03697

34. Deoxyadenosine deaminase, EC 3.5.4.4
   2'-deoxyadenosine + H2O + hydron → 2'-deoxyinosine + ammonium  (cytosol)
   Genes: GABKBJOC_05277

35. adenine deaminase, EC 3.5.4.2
   adenine + H2O + hydron → hypoxanthine + ammonium  (cytosol)
   Genes: GABKBJOC_02437

36. cytidine deaminase, EC 3.5.4.5
   cytidine + H2O + hydron → ammonium + uridine  (cytosol)
   Genes: GABKBJOC_00449

37. pyrimidine-nucleoside phosphorylase (uracil), EC 2.4.2.2, 2.4.2.3
   phosphate + uridine ⇌ alpha-D-ribose 1-phosphate(2-) + uracil  (cytosol)
   Genes: GABKBJOC_02265

38. purine-nucleoside phosphorylase (Adenosine), EC 2.4.2.1
   adenosine + phosphate ⇌ adenine + alpha-D-ribose 1-phosphate(2-)  (cytosol)
   Genes: GABKBJOC_03146

39. adenine phosphoribosyltransferase, EC 2.4.2.7, 2.4.2.8
   adenine + 5-O-phosphonato-alpha-D-ribofuranosyl diphosphate(5-) → adenosine 5'-monophosphate(2-) + diphosphate(3-)  (cytosol)
   Genes: GABKBJOC_03689

40. 5'-nucleotidase (AMP), EC 3.1.3.5
   adenosine 5'-monophosphate(2-) + H2O → adenosine + phosphate  (cytosol)
   Genes: GABKBJOC_01198 or GABKBJOC_01984 or GABKBJOC_03943

41. adenosine kinase, EC 2.7.1.20, 2.7.1.74
   adenosine + ATP(4-) → ADP(3-) + adenosine 5'-monophosphate(2-) + hydron  (cytosol)
   Genes: GABKBJOC_03694

42. AMP nucleosidase, EC 3.2.2.4
   adenosine 5'-monophosphate(2-) + H2O → adenine + D-ribofuranose 5-phosphate(2-)  (cytosol)
   Genes: GABKBJOC_00233

43. deoxycytidine deaminase, EC 3.5.4.5
   2'-deoxycytidine + H2O + hydron → 2'-deoxyuridine + ammonium  (cytosol)
   Genes: GABKBJOC_00449

44. deoxyuridine kinase (ATP:Deoxyuridine), EC 2.7.1.145, 2.7.1.21
   ATP(4-) + 2'-deoxyuridine → ADP(3-) + dUMP(2-) + hydron  (cytosol)
   Genes: GABKBJOC_04798

45. thymidylate synthase, EC 2.1.1.45
   dUMP(2-) + (6R)-5,10-methylenetetrahydrofolate(2-) → dihydrofolate(2-) + dTMP(2-)  (cytosol)
   Genes: GABKBJOC_01292

46. 5'-nucleotidase (dTMP), EC 3.1.3.35, 3.1.3.5, 3.1.3.89
   dTMP(2-) + H2O → phosphate + thymidine  (cytosol)
   Genes: GABKBJOC_01198 or GABKBJOC_03135 or GABKBJOC_00673

47. thymidine kinase (ATP:thymidine), EC 2.7.1.145, 2.7.1.21
   ATP(4-) + thymidine → ADP(3-) + dTMP(2-) + hydron  (cytosol)
   Genes: GABKBJOC_04798

48. dCTP deaminase, EC 3.5.4.13
   dCTP(4-) + H2O + hydron → dUTP(4-) + ammonium  (cytosol)
   Genes: GABKBJOC_00316

49. dUTP diphosphatase, EC 3.6.1.-, 3.6.1.23, 3.6.1.9
   dUTP(4-) + H2O → dUMP(2-) + hydron + diphosphate(3-)  (cytosol)
   Genes: GABKBJOC_02485 or GABKBJOC_00635

50. 5'-nucleotidase (dUMP), EC 3.1.3.5, 3.1.3.89
   dUMP(2-) + H2O → 2'-deoxyuridine + phosphate  (cytosol)
   Genes: GABKBJOC_01198 or GABKBJOC_03135 or GABKBJOC_00673

51. Cytosine deaminase, EC 3.5.4.1
   cytosine + H2O + hydron → ammonium + uracil  (cytosol)
   Genes: GABKBJOC_03557

52. uracil phosphoribosyltransferase, EC 2.4.2.9
   5-O-phosphonato-alpha-D-ribofuranosyl diphosphate(5-) + uracil → diphosphate(3-) + uridine 5'-monophosphate(2-)  (cytosol)
   Genes: GABKBJOC_00961

53. 5'-nucleotidase (UMP), EC 3.1.3.5
   H2O + uridine 5'-monophosphate(2-) → phosphate + uridine  (cytosol)
   Genes: GABKBJOC_01198 or GABKBJOC_03135 or GABKBJOC_03943

54. uridine kinase (GTP:Uridine), EC 2.7.1.48
   GTP(4-) + uridine → GDP(3-) + hydron + uridine 5'-monophosphate(2-)  (cytosol)
   Genes: GABKBJOC_00317

55. Pyruvate Kinase (Anaerobic, GTP forming), EC 2.7.1.40
   GDP(3-) + hydron + phosphonatoenolpyruvate → GTP(4-) + pyruvate  (cytosol)
   Genes: GABKBJOC_00088

56. Nucleoside triphosphate tripolyhydrolase
   GTP(4-) + H2O → guanosine + triphosphate(4-)  (cytosol)
   Genes: GABKBJOC_03324

57. guanosine kinase, EC 2.7.1.73
   ATP(4-) + guanosine → ADP(3-) + guanosine 5'-monophosphate(2-) + hydron  (cytosol)
   Genes: GABKBJOC_03697

58. dihydrouracil dehydrogenase (NAD), EC 1.3.1.1
   5,6-dihydrouracil + NAD(1-) ⇌ hydron + NADH(2-) + uracil  (cytosol)
   Genes: GABKBJOC_00453 and GABKBJOC_00452

59. 3-aminoacrylate hydrolase, EC 3.5.1.-
   (Z)-3-aminoacrylate + H2O + hydron → 3-oxopropanoate + ammonium  (cytosol)
   Genes: GABKBJOC_04510

60. malonic semialdehyde reductase, EC 1.1.1.-, 1.1.1.298
   hydron + 3-oxopropanoate + NADPH(4-) → 3-hydroxypropionate + NADP(3-)  (cytosol)
   Genes: GABKBJOC_04509 or GABKBJOC_05560

61. Pyruvate Kinase (Anaerobic, CTP forming), EC 2.7.1.40
   CDP(3-) + hydron + phosphonatoenolpyruvate → CTP(4-) + pyruvate  (cytosol)
   Genes: GABKBJOC_00088

62. Nucleoside triphosphate pyrophosphorylase (ctp), EC 3.6.1.65, 3.6.1.8, 3.6.1.9
   CTP(4-) + H2O → cytidine 5'-monophosphate(2-) + hydron + diphosphate(3-)  (cytosol)
   Genes: GABKBJOC_05136 or GABKBJOC_01241

63. 5'-nucleotidase (CMP), EC 3.1.3.5, 3.1.3.91
   cytidine 5'-monophosphate(2-) + H2O → cytidine + phosphate  (cytosol)
   Genes: GABKBJOC_01198 or GABKBJOC_03943

64. cytidine kinase (ATP), EC 2.7.1.213, 2.7.1.48
   ATP(4-) + cytidine → ADP(3-) + cytidine 5'-monophosphate(2-) + hydron  (cytosol)
   Genes: GABKBJOC_00317

65. CMP nucleosidase, EC 3.2.2.10
   cytidine 5'-monophosphate(2-) + H2O → cytosine + D-ribofuranose 5-phosphate(2-)  (cytosol)

66. Ap4A synthetase, EC 2.7.7
   2 ATP(4-) + hydron → P(1),P(4)-bis(5'-adenosyl) tetraphosphate(4-) + diphosphate(3-)  (cytosol)
   Genes: GABKBJOC_02786

67. Ap4A hydrolase, EC 3.6.1.41
   P(1),P(4)-bis(5'-adenosyl) tetraphosphate(4-) + H2O → 2 ADP(3-) + 2 hydron  (cytosol)
   Genes: GABKBJOC_03213

68. Pyruvate Kinase (Anaerobic, UTP forming), EC 2.7.1.40
   hydron + phosphonatoenolpyruvate + UDP(3-) → pyruvate + UTP(4-)  (cytosol)
   Genes: GABKBJOC_00088

69. Nucleoside triphosphate pyrophosphorylase (utp), EC 3.6.1.8, 3.6.1.9
   H2O + UTP(4-) → hydron + diphosphate(3-) + uridine 5'-monophosphate(2-)  (cytosol)
   Genes: GABKBJOC_01241 or GABKBJOC_01833

70. Pyruvate Kinase (Anaerobic, dTTP forming)
   dTDP(3-) + hydron + phosphonatoenolpyruvate → dTTP(4-) + pyruvate  (cytosol)
   Genes: GABKBJOC_00088

71. Nucleoside triphosphate pyrophosphorylase (dttp), EC 3.6.1.19, 3.6.1.9
   dTTP(4-) + H2O → dTMP(2-) + hydron + diphosphate(3-)  (cytosol)
   Genes: GABKBJOC_01241 or GABKBJOC_00635 or GABKBJOC_01833

72. pyrimidine oxygenase
   hydron + NADH(2-) + dioxygen + uracil → NAD(1-) + ureidoperacrylic acid  (cytosol)
   Genes: GABKBJOC_04508 and GABKBJOC_04513

73. xanthine dehydrogenase, EC 1.17.1.4
   H2O + NAD(1-) + 7H-xanthine → hydron + NADH(2-) + 7H-purine-2,6,8-triol  (cytosol)
   Genes: GABKBJOC_01352 and GABKBJOC_01353 and GABKBJOC_01354

74. dATP amine hydrolysis (spontaneous)
   dATP(4-) + H2O + hydron → dITP(4-) + ammonium  (cytosol)
   Genes: none (spontaneous)

75. Nucleoside triphosphate pyrophosphorylase (ditp), EC 3.6.1.-, 3.6.1.66
   dITP(4-) + H2O → 2'-deoxyinosine 5'-phosphate(2-) + hydron + diphosphate(3-)  (cytosol)
   Genes: GABKBJOC_01449

76. 5'-nucleotidase (dIMP)
   2'-deoxyinosine 5'-phosphate(2-) + H2O → 2'-deoxyinosine + phosphate  (cytosol)
   Genes: GABKBJOC_01198 or GABKBJOC_00673 or GABKBJOC_01984

77. ATP amine hydrolysis (spontaneous), EC 3.5.4.17, 3.5.4.18
   ATP(4-) + H2O + hydron → ITP(4-) + ammonium  (cytosol)
   Genes: none (spontaneous)

78. nucleoside-triphosphatase (ITP), EC 3.6.1, 3.6.1.5
   H2O + ITP(4-) → hydron + IDP(3-) + phosphate  (cytosol)
   Genes: GABKBJOC_02883 or GABKBJOC_03156

79. GTP amine hydrolysis (spontaneous)
   GTP(4-) + H2O + hydron → ammonium + XTP(4-)  (cytosol)
   Genes: none (spontaneous)

80. nucleoside-triphosphatase (XTP), EC 3.6.1
   H2O + XTP(4-) → hydron + phosphate + XDP(3-)  (cytosol)
   Genes: GABKBJOC_03156

81. carbamate deaminase, EC 3.5.1.110, 4.2.1.104
   carbamate + 2 hydron → CO2 + ammonium  (cytosol)
   Genes: none (spontaneous)

82. nucleoside-triphosphatase (dITP)
   dITP(4-) + H2O → 2'-deoxyinosine 5'-diphosphate(3-) + hydron + phosphate  (cytosol)
   Genes: GABKBJOC_03156

83. peroxyaminoacrylate reductase
   NADH(2-) + (Z)-3-aminoperacrylic acid → (Z)-3-aminoacrylate + H2O + NAD(1-)  (cytosol)
   Genes: GABKBJOC_04511

84. peroxyureidoacrylate hydrolase, EC 3.5.1.110
   H2O + ureidoperacrylic acid → carbamate + hydron + (Z)-3-aminoperacrylic acid  (cytosol)
   Genes: GABKBJOC_04512

85. nucleoside-triphosphatase (CTP), EC 3.6.1.15, 3.6.1.5
   CTP(4-) + H2O → CDP(3-) + hydron + phosphate  (cytosol)
   Genes: GABKBJOC_02883

86. nucleoside-diphosphatase (CDP), EC 3.6.1.5, 3.6.1.6
   CDP(3-) + H2O → cytidine 5'-monophosphate(2-) + hydron + phosphate  (cytosol)
   Genes: GABKBJOC_02508

87. nucleoside-triphosphatase (GTP), EC 3.6.1.15, 3.6.1.5, 3.6.5.1
   GTP(4-) + H2O → GDP(3-) + hydron + phosphate  (cytosol)
   Genes: GABKBJOC_02883 or GABKBJOC_03097 or GABKBJOC_01176 or GABKBJOC_01403 or GABKBJOC_00480 or GABKBJOC_02536 or GABKBJOC_02896

88. diguanylate cyclase
   2 GTP(4-) → c-di-GMP(2-) + 2 diphosphate(3-)  (cytosol)
   Genes: GABKBJOC_04990 or GABKBJOC_05106 or GABKBJOC_05491 or (GABKBJOC_00318 and GABKBJOC_00319 and GABKBJOC_03605 and GABKBJOC_00195)

89. purine-nucleoside phosphorylase (Xanthosine), EC 2.4.2.-, 2.4.2.1
   phosphate + xanthosine ⇌ alpha-D-ribose 1-phosphate(2-) + 7H-xanthine  (cytosol)
   Genes: GABKBJOC_00873

90. xanthine phosphoribosyltransferase, EC 2.4.2.22, 2.4.2.8
   5-O-phosphonato-alpha-D-ribofuranosyl diphosphate(5-) + 7H-xanthine → diphosphate(3-) + 5'-xanthylate(2-)  (cytosol)
   Genes: GABKBJOC_03471

91. 5'-nucleotidase (XMP), EC 3.1.3.5
   H2O + 5'-xanthylate(2-) → phosphate + xanthosine  (cytosol)
   Genes: GABKBJOC_01198

92. Xanthosine hydrolase, EC 3.2.2.1
   H2O + xanthosine → D-ribofuranose + 7H-xanthine  (cytosol)
   Genes: GABKBJOC_03191

93. Inosine hydrolase, EC 3.2.2.1, 3.2.2.2, 3.2.2.8
   H2O + inosine → hypoxanthine + D-ribofuranose  (cytosol)
   Genes: GABKBJOC_03191

94. Nucleoside triphosphate pyrophosphorylase (dctp), EC 3.6.1.12, 3.6.1.65, 3.6.1.9
   dCTP(4-) + H2O → 2'-deoxycytosine 5'-monophosphate(2-) + hydron + diphosphate(3-)  (cytosol)
   Genes: GABKBJOC_00635 or GABKBJOC_01241 or GABKBJOC_05136

95. 5'-nucleotidase (dCMP), EC 3.1.3.5, 3.1.3.89
   2'-deoxycytosine 5'-monophosphate(2-) + H2O → 2'-deoxycytidine + phosphate  (cytosol)
   Genes: GABKBJOC_01198 or GABKBJOC_00673

96. nucleoside-diphosphatase (UDP), EC 3.1.3.2, 3.6.1.5, 3.6.1.6
   H2O + UDP(3-) → hydron + phosphate + uridine 5'-monophosphate(2-)  (cytosol)
   Genes: GABKBJOC_02508

97. Nucleoside triphosphate pyrophosphorylase (datp), EC 3.6.1.19, 3.6.1.9
   dATP(4-) + H2O → 2'-deoxyadenosine 5'-monophosphate(2-) + hydron + diphosphate(3-)  (cytosol)
   Genes: GABKBJOC_00113 or GABKBJOC_01241

98. 5'-nucleotidase (dAMP), EC 3.1.3.5, 3.1.3.89
   2'-deoxyadenosine 5'-monophosphate(2-) + H2O → 2'-deoxyadenosine + phosphate  (cytosol)
   Genes: GABKBJOC_01198 or GABKBJOC_00673

99. Nucleoside triphosphate pyrophosphorylase (dgtp), EC 3.6.1.-, 3.6.1.19, 3.6.1.9
   dGTP(4-) + H2O → 2'-deoxyguanosine 5'-monophosphate(2-) + hydron + diphosphate(3-)  (cytosol)
   Genes: GABKBJOC_03261 or GABKBJOC_01241

100. 5'-nucleotidase (dGMP), EC 3.1.3.5, 3.1.3.89
   2'-deoxyguanosine 5'-monophosphate(2-) + H2O → 2'-deoxyguanosine + phosphate  (cytosol)
   Genes: GABKBJOC_01198 or GABKBJOC_00673 or GABKBJOC_01984

101. Nucleoside triphosphate tripolyhydrolase, EC 3.1.5.1
   dGTP(4-) + H2O → 2'-deoxyguanosine + triphosphate(4-)  (cytosol)
   Genes: GABKBJOC_03324

102. Nucleoside triphosphate pyrophosphorylase (atp), EC 3.6.1.8, 3.6.1.9
   ATP(4-) + H2O → adenosine 5'-monophosphate(2-) + hydron + diphosphate(3-)  (cytosol)
   Genes: GABKBJOC_01241 or GABKBJOC_04274

103. adenylate cyclase, EC 4.6.1.1
   ATP(4-) → 3',5'-cyclic AMP(1-) + diphosphate(3-)  (cytosol)
   Genes: GABKBJOC_02294

104. 3',5'-cyclic-nucleotide phosphodiesterase, EC 3.1.4.17, 3.1.4.53
   3',5'-cyclic AMP(1-) + H2O → adenosine 5'-monophosphate(2-) + hydron  (cytosol)
   Genes: GABKBJOC_05490 or GABKBJOC_01535

105. Gp4G hydrolase
   P(1),P(4)-bis(5'-guanosyl) tetraphosphate(4-) + H2O → 2 GDP(3-) + 2 hydron  (cytosol)
   Genes: GABKBJOC_03213

106. nucleoside-triphosphatase (GTP) (periplasm), EC 3.6.1.15, 3.6.1.5, 3.6.5.1
   GTP(4-) + H2O → GDP(3-) + hydron + phosphate  (periplasm)
   Genes: GABKBJOC_04483

107. 5'-nucleotidase (dGMP), EC 3.1.3.5, 3.1.3.89
   2'-deoxyguanosine 5'-monophosphate(2-) + H2O → 2'-deoxyguanosine + phosphate  (periplasm)
   Genes: GABKBJOC_02714 or GABKBJOC_03700

108. 2',3'-cyclic-nucleotide phosphodiesterase (UMP) (periplasm), EC 3.1.4.16
   2',3'-cyclic UMP(1-) + H2O → 3'-UMP(2-) + hydron  (periplasm)
   Genes: GABKBJOC_02939

109. 3'-nucleotidase (UMP) (periplasm), EC 3.1.3.6
   3'-UMP(2-) + H2O → phosphate + uridine  (periplasm)
   Genes: GABKBJOC_02939 or GABKBJOC_03603

110. 2',3'-cyclic-nucleotide phosphodiesterase (CMP) (periplasm), EC 3.1.4.16
   2',3'-cyclic CMP(1-) + H2O → 3'-CMP(2-) + hydron  (periplasm)
   Genes: GABKBJOC_02939

111. 3'-nucleotidase (CMP) (periplasm), EC 3.1.3.6
   3'-CMP(2-) + H2O → cytidine + phosphate  (periplasm)
   Genes: GABKBJOC_02939 or GABKBJOC_03603 or GABKBJOC_03603

112. 2',3'-cyclic-nucleotide phosphodiesterase (GMP) (periplasm), EC 3.1.4.16
   2',3'-cyclic GMP(1-) + H2O → guanosine 3'-monophosphate(2-) + hydron  (periplasm)
   Genes: GABKBJOC_02939

113. 3'-nucleotidase (GMP) (periplasm), EC 3.1.3.6
   guanosine 3'-monophosphate(2-) + H2O → guanosine + phosphate  (periplasm)
   Genes: GABKBJOC_02939 or GABKBJOC_03603

114. 5'-nucleotidase (XMP), EC 3.1.3.5
   H2O + 5'-xanthylate(2-) → phosphate + xanthosine  (periplasm)
   Genes: GABKBJOC_02714 or GABKBJOC_03700

115. 5'-nucleotidase (dUMP), EC 3.1.3.5, 3.1.3.89
   dUMP(2-) + H2O → 2'-deoxyuridine + phosphate  (periplasm)
   Genes: GABKBJOC_03700 or GABKBJOC_02714

116. 5'-nucleotidase (UMP), EC 3.1.3.5
   H2O + uridine 5'-monophosphate(2-) → phosphate + uridine  (periplasm)
   Genes: GABKBJOC_02714 or GABKBJOC_03700 or GABKBJOC_03603

117. 5'-nucleotidase (dCMP), EC 3.1.3.5, 3.1.3.89
   2'-deoxycytosine 5'-monophosphate(2-) + H2O → 2'-deoxycytidine + phosphate  (periplasm)
   Genes: GABKBJOC_03700 or GABKBJOC_02714

118. 5'-nucleotidase (CMP), EC 3.1.3.5, 3.1.3.91
   cytidine 5'-monophosphate(2-) + H2O → cytidine + phosphate  (periplasm)
   Genes: GABKBJOC_03700 or GABKBJOC_02714 or GABKBJOC_03603

119. 5'-nucleotidase (dTMP), EC 3.1.3.35, 3.1.3.5, 3.1.3.89
   dTMP(2-) + H2O → phosphate + thymidine  (periplasm)
   Genes: GABKBJOC_02714 or GABKBJOC_03700

120. 5'-nucleotidase (dAMP), EC 3.1.3.5, 3.1.3.89
   2'-deoxyadenosine 5'-monophosphate(2-) + H2O → 2'-deoxyadenosine + phosphate  (periplasm)
   Genes: GABKBJOC_03700 or GABKBJOC_02714

121. 5'-nucleotidase (AMP), EC 3.1.3.5
   adenosine 5'-monophosphate(2-) + H2O → adenosine + phosphate  (periplasm)
   Genes: GABKBJOC_03700 or GABKBJOC_02714 or GABKBJOC_03603

122. 5'-nucleotidase (GMP), EC 3.1.3.5
   guanosine 5'-monophosphate(2-) + H2O → guanosine + phosphate  (periplasm)
   Genes: GABKBJOC_03700 or GABKBJOC_02714 or GABKBJOC_03603

123. 5'-nucleotidase (dIMP) (periplasm)
   2'-deoxyinosine 5'-phosphate(2-) + H2O → 2'-deoxyinosine + phosphate  (periplasm)
   Genes: GABKBJOC_03700 or GABKBJOC_02714

124. 2',3'-cyclic-nucleotide phosphodiesterase (AMP) (periplasm), EC 3.1.4.16
   2',3'-cyclic AMP(1-) + H2O → 3'-AMP(2-) + hydron  (periplasm)
   Genes: GABKBJOC_02939

125. 3'-nucleotidase (AMP) (periplasm), EC 3.1.3.6
   3'-AMP(2-) + H2O → adenosine + phosphate  (periplasm)
   Genes: GABKBJOC_02939 or GABKBJOC_03603

126. 5'-nucleotidase (IMP), EC 3.1.3.5, 3.1.3.99
   H2O + IMP(2-) → inosine + phosphate  (periplasm)
   Genes: GABKBJOC_03700 or GABKBJOC_02714

127. 3',5'-cyclic-nucleotide phosphodiesterase, EC 3.1.4.17, 3.1.4.35
   3',5'-cyclic GMP(1-) + H2O → guanosine 5'-monophosphate(2-) + hydron  (cytosol)
   Genes: GABKBJOC_05490

128. linear diguanylate phosphodiesterase
   pGpG(3-) + H2O → 2 guanosine 5'-monophosphate(2-) + hydron  (cytosol)
   Genes: GABKBJOC_04932

Subsystem: Nucleotide Salvage Pathway